One subsystem of FNED7-bin-1 (celawson87/reverseEcology), a genome-scale metabolic model of an organism or community that the file does not name: 16 reactions and 19 genes.
The model file names no subsystems; reactions are grouped by the subsystem or pathway that their identifiers have in BiGG, VMH, KEGG or MetaCyc, so a group may be only a fragment of its pathway.

1. ITP oxaloacetate carboxy lyase adding ITP phosphoenolpyruvate forming, EC 4.1.1.32
   Oxaloacetate + ITP <=> CO2 + Phosphoenolpyruvate + IDP  (cytosol)
   Genes: FNED7-bin-1_CDS_2829

2. ATP pyruvate 2 O phosphotransferase, EC 2.7.1.40
   ATP + Pyruvate <=> ADP + Phosphoenolpyruvate + H+  (cytosol)
   Genes: FNED7-bin-1_CDS_2631

3. 2 phospho D glycerate hydro lyase phosphoenolpyruvate forming, EC 4.2.1.11
   2-Phospho-D-glycerate <=> H2O + Phosphoenolpyruvate  (cytosol)
   Genes: FNED7-bin-1_CDS_1616 or FNED7-bin-1_CDS_1809

4. Acetaldehyde:NAD+ oxidoreductase, EC 1.2.1.3, 1.2.1.5
   H2O + NAD + Acetaldehyde => NADH + Acetate + 2 H+  (cytosol)
   Genes: FNED7-bin-1_CDS_2046 or FNED7-bin-1_CDS_2332

5. Acetate:CoA ligase (AMP-forming), EC 6.2.1.1
   ATP + CoA + Acetate <=> PPi + AMP + Acetyl-CoA + H+  (cytosol)
   Genes: FNED7-bin-1_CDS_2433

6. GTP oxaloacetate carboxy lyase adding GTPphosphoenolpyruvate forming, EC 4.1.1.32
   Oxaloacetate + GTP => CO2 + GDP + Phosphoenolpyruvate  (cytosol)
   Genes: FNED7-bin-1_CDS_2829

7. 2-Phospho-D-glycerate 2,3-phosphomutase, EC 5.4.2.1, 5.4.2.11, 5.4.2.12
   2-Phospho-D-glycerate <=> 3-Phosphoglycerate  (cytosol)
   Genes: FNED7-bin-1_CDS_2511

8. ATP:3-phospho-D-glycerate 1-phosphotransferase, EC 2.7.2.3
   ATP + 3-Phosphoglycerate <=> ADP + 1,3-Bisphospho-D-glycerate  (cytosol)
   Genes: FNED7-bin-1_CDS_2612

9. D-Glyceraldehyde-3-phosphate:NAD+ oxidoreductase(phosphorylating), EC 1.2.1.12, 1.2.1.59
   NAD + Phosphate + Glyceraldehyde3-phosphate <=> NADH + H+ + 1,3-Bisphospho-D-glycerate  (cytosol)
   Genes: FNED7-bin-1_CDS_2613

10. 3 phospho D glycerate 1 2 phosphomutase, EC 5.4.2.1, 5.4.2.4
   H+ + 1,3-Bisphospho-D-glycerate <=> DPG  (cytosol)
   Genes: FNED7-bin-1_CDS_1643 or FNED7-bin-1_CDS_2220

11. D-Glyceraldehyde-3-phosphate:NADP+ oxidoreductase(phosphorylating), EC 1.2.1.13, 1.2.1.59
   NADPH + H+ + 1,3-Bisphospho-D-glycerate => NADP + Phosphate + Glyceraldehyde3-phosphate  (cytosol)
   Genes: FNED7-bin-1_CDS_2418 or FNED7-bin-1_CDS_1873

12. D glyceraldehyde 3 phosphate aldose ketose isomerase, EC 5.3.1.1
   Glyceraldehyde3-phosphate <=> Glycerone-phosphate  (cytosol)
   Genes: FNED7-bin-1_CDS_2611

13. alpha-D-Glucose 6-phosphate ketol-isomerase, EC 5.1.3.15, 5.3.1.9
   D-glucose-6-phosphate <=> beta-D-Glucose 6-phosphate  (cytosol)
   Genes: FNED7-bin-1_CDS_2608

14. beta-D-Glucose 6-phosphate ketol-isomerase, EC 5.3.1.9
   beta-D-Glucose 6-phosphate <=> D-fructose-6-phosphate  (cytosol)
   Genes: FNED7-bin-1_CDS_2608

15. 2-(alpha-Hydroxyethyl)thiamine diphosphate:lipoamide, EC 1.2.4.1
   Lipoamide + 2-Hydroxyethyl-ThPP <=> TPP + S-Acetyldihydrolipoamide  (cytosol)
   Genes: FNED7-bin-1_CDS_2038

16. pyruvate thiamin diphosphate acetaldehydetransferase decarboxylating, EC 1.2.4.1, 2.2.1.6, 4.1.1.1
   Pyruvate + TPP + H+ => CO2 + 2-Hydroxyethyl-ThPP  (cytosol)
   Genes: (FNED7-bin-1_CDS_2127 and FNED7-bin-1_CDS_2128) or FNED7-bin-1_CDS_2038

Genes: FNED7-bin-1_CDS_2038, FNED7-bin-1_CDS_2829, FNED7-bin-1_CDS_2631, FNED7-bin-1_CDS_2613, FNED7-bin-1_CDS_2046, FNED7-bin-1_CDS_2332, FNED7-bin-1_CDS_2608, FNED7-bin-1_CDS_2611, FNED7-bin-1_CDS_2612, FNED7-bin-1_CDS_2511, FNED7-bin-1_CDS_2127, FNED7-bin-1_CDS_2128, FNED7-bin-1_CDS_1616, FNED7-bin-1_CDS_1809, FNED7-bin-1_CDS_2433, FNED7-bin-1_CDS_1643, FNED7-bin-1_CDS_2220, FNED7-bin-1_CDS_2418, FNED7-bin-1_CDS_1873

Subsystem: Glycolysis / Gluconeogenesis